A KEGG organism pathway
Organism: Bradyrhizobium sp. ORS 285 (Prokaryotes > Bacteria > Alphaproteobacteria > Bradyrhizobium)
The steps and any description are KEGG's general ones. This genome's genes are matched to them by orthology.

Reactions
- Succinate + Quinone => Fumarate + Hydroquinone. Quinone + Succinate <=> Hydroquinone + Fumarate (R02164, EC 1.3.5.1). Catalysed by succinate dehydrogenase flavoprotein subunit: sdhA (BRAD285_7521); succinate dehydrogenase iron-sulfur subunit: sdhB (BRAD285_0353), sdhB (BRAD285_7522); succinate dehydrogenase cytochrome b subunit: sdhC (BRAD285_7519); succinate dehydrogenase membrane anchor subunit: sdhD (BRAD285_7520).
- Ubiquinone + NADH + H+ => Ubiquinol + NAD+. Ubiquinone + NADH + H+ + 4 H+ <=> Ubiquinol + NAD+ + 4 H+ (R11945, EC 7.1.1.2). Catalysed by NADH-quinone oxidoreductase subunit A: nuoA (BRAD285_4094); NADH-quinone oxidoreductase subunit B: nuoB (BRAD285_3670), nuoB (BRAD285_4093); NADH-quinone oxidoreductase subunit C: nuoC (BRAD285_4092); NADH-quinone oxidoreductase subunit D: nuoD (BRAD285_4091); NADH-quinone oxidoreductase subunit E: nuoE (BRAD285_4089); NADH-quinone oxidoreductase subunit F: nuoF (BRAD285_4087); NADH-quinone oxidoreductase subunit G: nuoG (BRAD285_4086); NADH-quinone oxidoreductase subunit H: nuoH (BRAD285_4085); NADH-quinone oxidoreductase subunit I: nuoII (BRAD285_4084); NADH-quinone oxidoreductase subunit J: nuoJ (BRAD285_4083); NADH-quinone oxidoreductase subunit K: nuoK (BRAD285_4082); NADH-quinone oxidoreductase subunit L: nuoL (BRAD285_4081); NADH-quinone oxidoreductase subunit M: nuoM (BRAD285_4080); NADH-quinone oxidoreductase subunit N: nuoN (BRAD285_4079).

Other genes on the map
- BRAD285_0355: Putative NADH dehydrogenase protein [K03885; EC 1.6.5.9]
- ndh (BRAD285_5041): respiratory NADH dehydrogenase 2; cupric reductase [K03885; EC 1.6.5.9]
- BRAD285_5313: Ubiquinol-cytochrome c reductase iron-sulfur subunit (Rieske iron-sulfur protein) (RISP) [K00411; EC 7.1.1.8]
- BRAD285_5312: Cytochrome b/c1 [Contains: Cytochrome b; Cytochrome c1] [K00410]
- coxE (BRAD285_6775): protoheme IX farnesyltransferase (heme O biosynthesis) [K02257; EC 2.5.1.141]
- cyoD (BRAD285_1593): cytochrome o ubiquinol oxidase, subunit IV (Ubiquinol oxidase chain D) [K02300]
- cyoD (BRAD285_4945): Cytochrome O ubiquinol oxidase protein subunit IV [K02300]
- BRAD285_2928: Putative cytochrome c oxidase subunit III (fragment) [K02276; EC 7.1.1.9]
- coxC (BRAD285_6772): cytochrome c oxidase, subunit III [K02276; EC 7.1.1.9]
- BRAD285_5187: Putative cytochrome c oxidase subunit III protein [K02276; EC 7.1.1.9]
- coxA (BRAD285_6776): cytochrome c oxidase, subunit I [K02274; EC 7.1.1.9]
- BRAD285_2929: putative Cytochrome-c oxidase [K15408; EC 7.1.1.9]
- BRAD285_5186: Putative cytochrome c oxidase subunit I protein [K15408; EC 7.1.1.9]
- BRAD285_2930: putative Cytochrome c oxidase, subunit II [K02275; EC 7.1.1.9]
- coxB (BRAD285_6777): cytochrome c oxidase, subunit II [K02275; EC 7.1.1.9]
- BRAD285_5185: Putative Cytochrome oxidase subunit II [K02275; EC 7.1.1.9]
- coxG (BRAD285_6773): cytochrome c oxidase assembly protein [K02258]
- ctaA (BRAD285_4136): Heme A synthase [K02259; EC 1.17.99.9]
- ccoN (BRAD285_4905): Cytochrome c oxidase ccb3-type; subunit I [K00404; EC 7.1.1.9]
- ccoO (BRAD285_4904): cytochrome-c oxidase ccb3-type fixO chain; subunit II [K00405]
- ccoQ (BRAD285_4903): Transmembrane protein; Cbb3 oxidase, subunit IV [K00407]
- ccoP (BRAD285_4902): cytochrome-c oxidase ccb3-type; subunit III [K00406]
- conserved protein of unknown function (BRAD285_2931): putative Cytochrome c class I [K00406]
- conserved protein of unknown function (BRAD285_5184): putative Cytochrome c, monohaem [K00406]
- cyoC (BRAD285_1592): Cytochrome o ubiquinol oxidase subunit III (Ubiquinol oxidase chain C) [K02299]
- cyoC (BRAD285_4946): cytochrome o ubiquinol oxidase, subunit III [K02299]
- cyoB (BRAD285_1591): cytochrome o ubiquinol oxidase, subunit I (Ubiquinol oxidase chain A) [K02298; EC 7.1.1.3]
- cyoB (BRAD285_2358): Cytochrome bo(3) ubiquinol oxidase subunit 1 [K02298; EC 7.1.1.3]
- cyoA (BRAD285_1590): cytochrome o ubiquinol oxidase subunit II (Ubiquinol oxidase chain B) [K02297; EC 7.1.1.3]
- cyoA (BRAD285_4947): cytochrome o ubiquinol oxidase, subunit II [K02297; EC 7.1.1.3]
- BRAD285_6974: Cytochrome bd ubiquinol oxidase, subunit I (cydA, QxtA) [K00425; EC 7.1.1.7]
- BRAD285_6975: Cytochrome bd ubiquinol oxidase, subunit II (cydB, qxtB) [K00426; EC 7.1.1.7]
- cycA (BRAD285_5770): cytochrome c2 [K08738]
- BRAD285_6108: Cytochrome C [K08738]
- BRAD285_0507: Cytochrome c homolog [K08738]
- BRAD285_6047: putative cytochrome c [K08738]
- atpA (BRAD285_7225): ATP synthase subunit alpha, membrane-bound, F1 sector [K02111; EC 7.1.2.2, 7.2.2.1]
- atpD (BRAD285_7223): ATP synthase subunit beta, membrane-bound, F1 sector [K02112; EC 7.1.2.2, 7.2.2.1]
- atpG (BRAD285_7224): ATP synthase subunit gamma, membrane-bound, F1 sector [K02115]
- atpH (BRAD285_7226): ATP synthase subunit delta, membrane-bound, F1 sector [K02113]
- atpC (BRAD285_7222): ATP synthase subunit epsilon, membrane-bound, F1 sector [K02114]
- atpB (BRAD285_6754): ATP synthase subunit A, membrane-bound, F0 sector [K02108]
- atpB (BRAD285_6756): ATP synthase subunit B', membrane-bound, F0 sector [K02109]
- atpF (BRAD285_6757): ATP synthase subunit B, membrane-bound, F0 sector [K02109]
- atpE (BRAD285_6755): ATP synthase subunit C, membrane-bound, F0 sector; DCCD-binding [K02110]
- ppa (BRAD285_7561): Inorganic pyrophosphatase (Pyrophosphate phospho-hydrolase) (PPase) [K01507; EC 3.6.1.1]
- BRAD285_4005: putative Polyphosphate kinase (Polyphosphoric acid kinase) (ATP-polyphosphate phosphotransferase) Ppk [K00937; EC 2.7.4.1]
- BRAD285_1011: conserved hypothetical protein with a putative polyphosphate kinase domain [K22468; EC 2.7.4.34]

The pathway described above: Oxidative phosphorylation - Bradyrhizobium sp. ORS 285
KEGG pathway bro00190
Class: Metabolism > Energy metabolism

Modules complete in this genome
- Cytochrome c oxidase, cbb3-type (M00156)
- NADH:quinone oxidoreductase, prokaryotes (M00144)
- Succinate dehydrogenase, prokaryotes (M00149)
- Cytochrome bc1 complex respiratory unit (M00151)
- Cytochrome c oxidase, prokaryotes (M00155)
- Cytochrome o ubiquinol oxidase (M00417)
- F-type ATPase, prokaryotes and chloroplasts (M00157)
